# Degradation of aromatic compounds - Caproicibacter fermentans
KEGG pathway cfem01220
Organism: Caproicibacter fermentans (Prokaryotes > Bacteria > Clostridia > Caproicibacter)
Projected from a reference pathway through KEGG orthologs, so not all of it need apply to this organism.
Class: Pathway map

Reactions
- 2-Carboxy-2,5-dihydro-5-oxofuran-2-acetate => 2-Oxo-2,3-dihydrofuran-5-acetate. 2-Carboxy-2,5-dihydro-5-oxofuran-2-acetate <=> 2-Oxo-2,3-dihydrofuran-5-acetate + CO2 (R03470, EC 4.1.1.44). Catalysed by 4-carboxymuconolactone decarboxylase: HCR03_11525.
- Phenol => 4-Hydroxybenzoate. 4-Hydroxybenzoate <=> Phenol + CO2 (R01238, EC 4.1.1.61). Catalysed by flavin prenyltransferase: HCR03_05645.
